Path2Models BMID000000141655: Biosynthesis of unsaturated fatty acids
Organism: Desulforudis audaxviator (strain MP104C)
5 reactions and 4 genes.
The model assigns no subsystems; reactions are grouped by the KEGG pathway of their KEGG reaction, so a group may be only a fragment of its pathway. Arrows are two-way because the pipeline did not curate directions.

1. R07764 (MNXR148_i), EC 4.2.1.134
   H2O + (2E)-Octadecenoyl-[acp] <-> 3-Hydroxyoctadecanoyl-[acp]  (intracellular)
   Genes: Daud_2093
   KEGG R07764

2. R07763 (MNXR192_i), EC 1.1.1.100
   H(+) + 3-Oxostearoyl-[acp] + NADPH <-> 3-Hydroxyoctadecanoyl-[acp] + NADP(+)  (intracellular)
   Genes: Daud_0642
   KEGG R07763

3. R07759 (MNXR60504_i), EC 1.1.1.-, 1.1.1.211, 1.1.1.330
   H(+) + 3-oxooctadecanoyl-CoA(4-) + NADPH <-> 3-hydroxyoctadecanoyl-CoA(4-) + NADP(+)  (intracellular)
   Genes: Daud_0642
   KEGG R07759

4. R07762 (MNXR36453_i), EC 2.3.1.179, 2.3.1.199, 2.3.1.41
   CO(2) + 3-Oxostearoyl-[acp] + holo-[acyl-carrier protein] <-> carboxyacetyl-[acyl-carrier protein] + palmitoyl-[acyl-carrier protein]  (intracellular)
   Genes: Daud_0644
   KEGG R07762

5. R07765 (MNXR1839_i), EC 1.3.1.93
   H(+) + NADH(2-) + (2E)-Octadecenoyl-[acp] <-> Octadecanoyl-[acyl-carrier protein] + NAD(+)  (intracellular)
   Genes: Daud_0640
   KEGG R07765

Genes: Daud_2093, Daud_0644, Daud_0642, Daud_0640